# Myosin-IXa (gene MYO9A, UniProt B2RTY4, HMDBP10964, locus 15q22-q23); also called Unconventional myosin-9a (part 2 of 2)

Organism: Homo sapiens

## Associated metabolites
DG(20:3(8Z,11Z,14Z)/20:3(8Z,11Z,14Z)/0:0); DG(20:3(8Z,11Z,14Z)/20:4(5Z,8Z,11Z,14Z)/0:0); DG(20:3(8Z,11Z,14Z)/20:4(8Z,11Z,14Z,17Z)/0:0); DG(20:3(8Z,11Z,14Z)/20:5(5Z,8Z,11Z,14Z,17Z)/0:0); DG(20:3(8Z,11Z,14Z)/22:0/0:0); DG(20:3(8Z,11Z,14Z)/22:1(13Z)/0:0); DG(20:3(8Z,11Z,14Z)/22:2(13Z,16Z)/0:0); DG(20:3(8Z,11Z,14Z)/22:4(7Z,10Z,13Z,16Z)/0:0); DG(20:3(8Z,11Z,14Z)/22:5(4Z,7Z,10Z,13Z,16Z)/0:0); DG(20:3(8Z,11Z,14Z)/22:5(7Z,10Z,13Z,16Z,19Z)/0:0); DG(20:3(8Z,11Z,14Z)/22:6(4Z,7Z,10Z,13Z,16Z,19Z)/0:0); DG(20:3(8Z,11Z,14Z)/24:0/0:0); DG(20:3(8Z,11Z,14Z)/24:1(15Z)/0:0); DG(20:4(5Z,8Z,11Z,14Z)/14:0/0:0); DG(20:4(5Z,8Z,11Z,14Z)/14:1(9Z)/0:0); DG(20:4(5Z,8Z,11Z,14Z)/15:0/0:0); DG(20:4(5Z,8Z,11Z,14Z)/16:0/0:0); DG(20:4(5Z,8Z,11Z,14Z)/16:1(9Z)/0:0); DG(20:4(5Z,8Z,11Z,14Z)/18:0/0:0); DG(20:4(5Z,8Z,11Z,14Z)/18:1(11Z)/0:0); DG(20:4(5Z,8Z,11Z,14Z)/18:1(9Z)/0:0); DG(20:4(5Z,8Z,11Z,14Z)/18:2(9Z,12Z)/0:0); DG(20:4(5Z,8Z,11Z,14Z)/18:3(6Z,9Z,12Z)/0:0); DG(20:4(5Z,8Z,11Z,14Z)/18:3(9Z,12Z,15Z)/0:0); DG(20:4(5Z,8Z,11Z,14Z)/18:4(6Z,9Z,12Z,15Z)/0:0); DG(20:4(5Z,8Z,11Z,14Z)/20:0/0:0); DG(20:4(5Z,8Z,11Z,14Z)/20:1(11Z)/0:0); DG(20:4(5Z,8Z,11Z,14Z)/20:2(11Z,14Z)/0:0); DG(20:4(5Z,8Z,11Z,14Z)/20:3(5Z,8Z,11Z)/0:0); DG(20:4(5Z,8Z,11Z,14Z)/20:3(8Z,11Z,14Z)/0:0); DG(20:4(5Z,8Z,11Z,14Z)/20:4(5Z,8Z,11Z,14Z)/0:0); DG(20:4(5Z,8Z,11Z,14Z)/20:4(8Z,11Z,14Z,17Z)/0:0); DG(20:4(5Z,8Z,11Z,14Z)/20:5(5Z,8Z,11Z,14Z,17Z)/0:0); DG(20:4(5Z,8Z,11Z,14Z)/22:0/0:0); DG(20:4(5Z,8Z,11Z,14Z)/22:1(13Z)/0:0); DG(20:4(5Z,8Z,11Z,14Z)/22:2(13Z,16Z)/0:0); DG(20:4(5Z,8Z,11Z,14Z)/22:4(7Z,10Z,13Z,16Z)/0:0); DG(20:4(5Z,8Z,11Z,14Z)/22:5(4Z,7Z,10Z,13Z,16Z)/0:0); DG(20:4(5Z,8Z,11Z,14Z)/22:5(7Z,10Z,13Z,16Z,19Z)/0:0); DG(20:4(5Z,8Z,11Z,14Z)/22:6(4Z,7Z,10Z,13Z,16Z,19Z)/0:0); DG(20:4(5Z,8Z,11Z,14Z)/24:0/0:0); DG(20:4(5Z,8Z,11Z,14Z)/24:1(15Z)/0:0); DG(20:4(8Z,11Z,14Z,17Z)/14:0/0:0); DG(20:4(8Z,11Z,14Z,17Z)/14:1(9Z)/0:0); DG(20:4(8Z,11Z,14Z,17Z)/15:0/0:0); DG(20:4(8Z,11Z,14Z,17Z)/16:0/0:0); DG(20:4(8Z,11Z,14Z,17Z)/16:1(9Z)/0:0); DG(20:4(8Z,11Z,14Z,17Z)/18:0/0:0); DG(20:4(8Z,11Z,14Z,17Z)/18:1(11Z)/0:0); DG(20:4(8Z,11Z,14Z,17Z)/18:1(9Z)/0:0); DG(20:4(8Z,11Z,14Z,17Z)/18:2(9Z,12Z)/0:0); DG(20:4(8Z,11Z,14Z,17Z)/18:3(6Z,9Z,12Z)/0:0); DG(20:4(8Z,11Z,14Z,17Z)/18:3(9Z,12Z,15Z)/0:0); DG(20:4(8Z,11Z,14Z,17Z)/18:4(6Z,9Z,12Z,15Z)/0:0); DG(20:4(8Z,11Z,14Z,17Z)/20:0/0:0); DG(20:4(8Z,11Z,14Z,17Z)/20:1(11Z)/0:0); DG(20:4(8Z,11Z,14Z,17Z)/20:2(11Z,14Z)/0:0); DG(20:4(8Z,11Z,14Z,17Z)/20:3(5Z,8Z,11Z)/0:0); DG(20:4(8Z,11Z,14Z,17Z)/20:3(8Z,11Z,14Z)/0:0); DG(20:4(8Z,11Z,14Z,17Z)/20:4(5Z,8Z,11Z,14Z)/0:0); DG(20:4(8Z,11Z,14Z,17Z)/20:4(8Z,11Z,14Z,17Z)/0:0); DG(20:4(8Z,11Z,14Z,17Z)/20:5(5Z,8Z,11Z,14Z,17Z)/0:0); DG(20:4(8Z,11Z,14Z,17Z)/22:0/0:0); DG(20:4(8Z,11Z,14Z,17Z)/22:1(13Z)/0:0); DG(20:4(8Z,11Z,14Z,17Z)/22:2(13Z,16Z)/0:0); DG(20:4(8Z,11Z,14Z,17Z)/22:4(7Z,10Z,13Z,16Z)/0:0); DG(20:4(8Z,11Z,14Z,17Z)/22:5(4Z,7Z,10Z,13Z,16Z)/0:0); DG(20:4(8Z,11Z,14Z,17Z)/22:5(7Z,10Z,13Z,16Z,19Z)/0:0); DG(20:4(8Z,11Z,14Z,17Z)/22:6(4Z,7Z,10Z,13Z,16Z,19Z)/0:0); DG(20:4(8Z,11Z,14Z,17Z)/24:0/0:0); DG(20:4(8Z,11Z,14Z,17Z)/24:1(15Z)/0:0); DG(20:5(5Z,8Z,11Z,14Z,17Z)/14:0/0:0); DG(20:5(5Z,8Z,11Z,14Z,17Z)/14:1(9Z)/0:0); DG(20:5(5Z,8Z,11Z,14Z,17Z)/15:0/0:0); DG(20:5(5Z,8Z,11Z,14Z,17Z)/16:0/0:0); DG(20:5(5Z,8Z,11Z,14Z,17Z)/16:1(9Z)/0:0); DG(20:5(5Z,8Z,11Z,14Z,17Z)/18:0/0:0); DG(20:5(5Z,8Z,11Z,14Z,17Z)/18:1(11Z)/0:0); DG(20:5(5Z,8Z,11Z,14Z,17Z)/18:1(9Z)/0:0); DG(20:5(5Z,8Z,11Z,14Z,17Z)/18:2(9Z,12Z)/0:0); DG(20:5(5Z,8Z,11Z,14Z,17Z)/18:3(6Z,9Z,12Z)/0:0); DG(20:5(5Z,8Z,11Z,14Z,17Z)/18:3(9Z,12Z,15Z)/0:0); DG(20:5(5Z,8Z,11Z,14Z,17Z)/18:4(6Z,9Z,12Z,15Z)/0:0); DG(20:5(5Z,8Z,11Z,14Z,17Z)/20:0/0:0); DG(20:5(5Z,8Z,11Z,14Z,17Z)/20:1(11Z)/0:0); DG(20:5(5Z,8Z,11Z,14Z,17Z)/20:2(11Z,14Z)/0:0); DG(20:5(5Z,8Z,11Z,14Z,17Z)/20:3(5Z,8Z,11Z)/0:0); DG(20:5(5Z,8Z,11Z,14Z,17Z)/20:3(8Z,11Z,14Z)/0:0); DG(20:5(5Z,8Z,11Z,14Z,17Z)/20:4(5Z,8Z,11Z,14Z)/0:0); DG(20:5(5Z,8Z,11Z,14Z,17Z)/20:4(8Z,11Z,14Z,17Z)/0:0); DG(20:5(5Z,8Z,11Z,14Z,17Z)/20:5(5Z,8Z,11Z,14Z,17Z)/0:0); DG(20:5(5Z,8Z,11Z,14Z,17Z)/22:0/0:0); DG(20:5(5Z,8Z,11Z,14Z,17Z)/22:1(13Z)/0:0); DG(20:5(5Z,8Z,11Z,14Z,17Z)/22:2(13Z,16Z)/0:0); DG(20:5(5Z,8Z,11Z,14Z,17Z)/22:4(7Z,10Z,13Z,16Z)/0:0); DG(20:5(5Z,8Z,11Z,14Z,17Z)/22:5(4Z,7Z,10Z,13Z,16Z)/0:0); DG(20:5(5Z,8Z,11Z,14Z,17Z)/22:5(7Z,10Z,13Z,16Z,19Z)/0:0); DG(20:5(5Z,8Z,11Z,14Z,17Z)/22:6(4Z,7Z,10Z,13Z,16Z,19Z)/0:0); DG(20:5(5Z,8Z,11Z,14Z,17Z)/24:0/0:0); DG(20:5(5Z,8Z,11Z,14Z,17Z)/24:1(15Z)/0:0); DG(22:0/14:0/0:0); DG(22:0/14:1(9Z)/0:0); DG(22:0/15:0/0:0); DG(22:0/16:0/0:0); DG(22:0/16:1(9Z)/0:0); DG(22:0/18:0/0:0); DG(22:0/18:1(11Z)/0:0); DG(22:0/18:1(9Z)/0:0); DG(22:0/18:2(9Z,12Z)/0:0); DG(22:0/18:3(6Z,9Z,12Z)/0:0); DG(22:0/18:3(9Z,12Z,15Z)/0:0); DG(22:0/18:4(6Z,9Z,12Z,15Z)/0:0); DG(22:0/20:0/0:0); DG(22:0/20:1(11Z)/0:0); DG(22:0/20:2(11Z,14Z)/0:0); DG(22:0/20:3(5Z,8Z,11Z)/0:0); DG(22:0/20:3(8Z,11Z,14Z)/0:0); DG(22:0/20:4(5Z,8Z,11Z,14Z)/0:0); DG(22:0/20:4(8Z,11Z,14Z,17Z)/0:0); DG(22:0/20:5(5Z,8Z,11Z,14Z,17Z)/0:0); DG(22:0/22:0/0:0); DG(22:0/22:1(13Z)/0:0); DG(22:0/22:2(13Z,16Z)/0:0); DG(22:0/22:4(7Z,10Z,13Z,16Z)/0:0); DG(22:0/22:5(4Z,7Z,10Z,13Z,16Z)/0:0); DG(22:0/22:5(7Z,10Z,13Z,16Z,19Z)/0:0); DG(22:0/22:6(4Z,7Z,10Z,13Z,16Z,19Z)/0:0); DG(22:0/24:0/0:0); DG(22:0/24:1(15Z)/0:0); DG(22:1(13Z)/14:0/0:0); DG(22:1(13Z)/14:1(9Z)/0:0); DG(22:1(13Z)/15:0/0:0); DG(22:1(13Z)/16:0/0:0); DG(22:1(13Z)/16:1(9Z)/0:0); DG(22:1(13Z)/18:0/0:0); DG(22:1(13Z)/18:1(11Z)/0:0); DG(22:1(13Z)/18:1(9Z)/0:0); DG(22:1(13Z)/18:2(9Z,12Z)/0:0); DG(22:1(13Z)/18:3(6Z,9Z,12Z)/0:0); DG(22:1(13Z)/18:3(9Z,12Z,15Z)/0:0); DG(22:1(13Z)/18:4(6Z,9Z,12Z,15Z)/0:0); DG(22:1(13Z)/20:0/0:0); DG(22:1(13Z)/20:1(11Z)/0:0); DG(22:1(13Z)/20:2(11Z,14Z)/0:0); DG(22:1(13Z)/20:3(5Z,8Z,11Z)/0:0); DG(22:1(13Z)/20:3(8Z,11Z,14Z)/0:0); DG(22:1(13Z)/20:4(5Z,8Z,11Z,14Z)/0:0); DG(22:1(13Z)/20:4(8Z,11Z,14Z,17Z)/0:0); DG(22:1(13Z)/20:5(5Z,8Z,11Z,14Z,17Z)/0:0); DG(22:1(13Z)/22:0/0:0); DG(22:1(13Z)/22:1(13Z)/0:0); DG(22:1(13Z)/22:2(13Z,16Z)/0:0); DG(22:1(13Z)/22:4(7Z,10Z,13Z,16Z)/0:0); DG(22:1(13Z)/22:5(4Z,7Z,10Z,13Z,16Z)/0:0); DG(22:1(13Z)/22:5(7Z,10Z,13Z,16Z,19Z)/0:0); DG(22:1(13Z)/22:6(4Z,7Z,10Z,13Z,16Z,19Z)/0:0); DG(22:1(13Z)/24:0/0:0); DG(22:1(13Z)/24:1(15Z)/0:0); DG(22:2(13Z,16Z)/14:0/0:0); DG(22:2(13Z,16Z)/14:1(9Z)/0:0); DG(22:2(13Z,16Z)/15:0/0:0); DG(22:2(13Z,16Z)/16:0/0:0); DG(22:2(13Z,16Z)/16:1(9Z)/0:0); DG(22:2(13Z,16Z)/18:0/0:0); DG(22:2(13Z,16Z)/18:1(11Z)/0:0); DG(22:2(13Z,16Z)/18:1(9Z)/0:0); DG(22:2(13Z,16Z)/18:2(9Z,12Z)/0:0); DG(22:2(13Z,16Z)/18:3(6Z,9Z,12Z)/0:0); DG(22:2(13Z,16Z)/18:3(9Z,12Z,15Z)/0:0); DG(22:2(13Z,16Z)/18:4(6Z,9Z,12Z,15Z)/0:0); DG(22:2(13Z,16Z)/20:0/0:0); DG(22:2(13Z,16Z)/20:1(11Z)/0:0); DG(22:2(13Z,16Z)/20:2(11Z,14Z)/0:0); DG(22:2(13Z,16Z)/20:3(5Z,8Z,11Z)/0:0); DG(22:2(13Z,16Z)/20:3(8Z,11Z,14Z)/0:0); DG(22:2(13Z,16Z)/20:4(5Z,8Z,11Z,14Z)/0:0); DG(22:2(13Z,16Z)/20:4(8Z,11Z,14Z,17Z)/0:0); DG(22:2(13Z,16Z)/20:5(5Z,8Z,11Z,14Z,17Z)/0:0); DG(22:2(13Z,16Z)/22:0/0:0); DG(22:2(13Z,16Z)/22:1(13Z)/0:0); DG(22:2(13Z,16Z)/22:2(13Z,16Z)/0:0); DG(22:2(13Z,16Z)/22:4(7Z,10Z,13Z,16Z)/0:0); DG(22:2(13Z,16Z)/22:5(4Z,7Z,10Z,13Z,16Z)/0:0); DG(22:2(13Z,16Z)/22:5(7Z,10Z,13Z,16Z,19Z)/0:0); DG(22:2(13Z,16Z)/22:6(4Z,7Z,10Z,13Z,16Z,19Z)/0:0); DG(22:2(13Z,16Z)/24:0/0:0); DG(22:2(13Z,16Z)/24:1(15Z)/0:0); DG(22:4(7Z,10Z,13Z,16Z)/14:0/0:0); DG(22:4(7Z,10Z,13Z,16Z)/14:1(9Z)/0:0); DG(22:4(7Z,10Z,13Z,16Z)/15:0/0:0); DG(22:4(7Z,10Z,13Z,16Z)/16:0/0:0); DG(22:4(7Z,10Z,13Z,16Z)/16:1(9Z)/0:0); DG(22:4(7Z,10Z,13Z,16Z)/18:0/0:0); DG(22:4(7Z,10Z,13Z,16Z)/18:1(11Z)/0:0); DG(22:4(7Z,10Z,13Z,16Z)/18:1(9Z)/0:0); DG(22:4(7Z,10Z,13Z,16Z)/18:2(9Z,12Z)/0:0); DG(22:4(7Z,10Z,13Z,16Z)/18:3(6Z,9Z,12Z)/0:0); DG(22:4(7Z,10Z,13Z,16Z)/18:3(9Z,12Z,15Z)/0:0); DG(22:4(7Z,10Z,13Z,16Z)/18:4(6Z,9Z,12Z,15Z)/0:0); DG(22:4(7Z,10Z,13Z,16Z)/20:0/0:0); DG(22:4(7Z,10Z,13Z,16Z)/20:1(11Z)/0:0); DG(22:4(7Z,10Z,13Z,16Z)/20:2(11Z,14Z)/0:0); DG(22:4(7Z,10Z,13Z,16Z)/20:3(5Z,8Z,11Z)/0:0); DG(22:4(7Z,10Z,13Z,16Z)/20:3(8Z,11Z,14Z)/0:0); DG(22:4(7Z,10Z,13Z,16Z)/20:4(5Z,8Z,11Z,14Z)/0:0); DG(22:4(7Z,10Z,13Z,16Z)/20:4(8Z,11Z,14Z,17Z)/0:0); DG(22:4(7Z,10Z,13Z,16Z)/20:5(5Z,8Z,11Z,14Z,17Z)/0:0); DG(22:4(7Z,10Z,13Z,16Z)/22:0/0:0); DG(22:4(7Z,10Z,13Z,16Z)/22:1(13Z)/0:0); DG(22:4(7Z,10Z,13Z,16Z)/22:2(13Z,16Z)/0:0); DG(22:4(7Z,10Z,13Z,16Z)/22:4(7Z,10Z,13Z,16Z)/0:0); DG(22:4(7Z,10Z,13Z,16Z)/22:5(4Z,7Z,10Z,13Z,16Z)/0:0); DG(22:4(7Z,10Z,13Z,16Z)/22:5(7Z,10Z,13Z,16Z,19Z)/0:0); DG(22:4(7Z,10Z,13Z,16Z)/22:6(4Z,7Z,10Z,13Z,16Z,19Z)/0:0); DG(22:4(7Z,10Z,13Z,16Z)/24:0/0:0); DG(22:4(7Z,10Z,13Z,16Z)/24:1(15Z)/0:0); DG(22:5(4Z,7Z,10Z,13Z,16Z)/14:0/0:0); DG(22:5(4Z,7Z,10Z,13Z,16Z)/14:1(9Z)/0:0); DG(22:5(4Z,7Z,10Z,13Z,16Z)/15:0/0:0); DG(22:5(4Z,7Z,10Z,13Z,16Z)/16:0/0:0); DG(22:5(4Z,7Z,10Z,13Z,16Z)/16:1(9Z)/0:0); DG(22:5(4Z,7Z,10Z,13Z,16Z)/18:0/0:0); DG(22:5(4Z,7Z,10Z,13Z,16Z)/18:1(11Z)/0:0); DG(22:5(4Z,7Z,10Z,13Z,16Z)/18:1(9Z)/0:0); DG(22:5(4Z,7Z,10Z,13Z,16Z)/18:2(9Z,12Z)/0:0); DG(22:5(4Z,7Z,10Z,13Z,16Z)/18:3(6Z,9Z,12Z)/0:0); DG(22:5(4Z,7Z,10Z,13Z,16Z)/18:3(9Z,12Z,15Z)/0:0); DG(22:5(4Z,7Z,10Z,13Z,16Z)/18:4(6Z,9Z,12Z,15Z)/0:0); DG(22:5(4Z,7Z,10Z,13Z,16Z)/20:0/0:0); DG(22:5(4Z,7Z,10Z,13Z,16Z)/20:1(11Z)/0:0); DG(22:5(4Z,7Z,10Z,13Z,16Z)/20:2(11Z,14Z)/0:0); DG(22:5(4Z,7Z,10Z,13Z,16Z)/20:3(5Z,8Z,11Z)/0:0); DG(22:5(4Z,7Z,10Z,13Z,16Z)/20:3(8Z,11Z,14Z)/0:0); DG(22:5(4Z,7Z,10Z,13Z,16Z)/20:4(5Z,8Z,11Z,14Z)/0:0); DG(22:5(4Z,7Z,10Z,13Z,16Z)/20:4(8Z,11Z,14Z,17Z)/0:0); DG(22:5(4Z,7Z,10Z,13Z,16Z)/20:5(5Z,8Z,11Z,14Z,17Z)/0:0); DG(22:5(4Z,7Z,10Z,13Z,16Z)/22:0/0:0); DG(22:5(4Z,7Z,10Z,13Z,16Z)/22:1(13Z)/0:0); DG(22:5(4Z,7Z,10Z,13Z,16Z)/22:2(13Z,16Z)/0:0); DG(22:5(4Z,7Z,10Z,13Z,16Z)/22:4(7Z,10Z,13Z,16Z)/0:0); DG(22:5(4Z,7Z,10Z,13Z,16Z)/22:5(4Z,7Z,10Z,13Z,16Z)/0:0); DG(22:5(4Z,7Z,10Z,13Z,16Z)/22:5(7Z,10Z,13Z,16Z,19Z)/0:0); DG(22:5(4Z,7Z,10Z,13Z,16Z)/22:6(4Z,7Z,10Z,13Z,16Z,19Z)/0:0); DG(22:5(4Z,7Z,10Z,13Z,16Z)/24:0/0:0); DG(22:5(4Z,7Z,10Z,13Z,16Z)/24:1(15Z)/0:0); DG(22:5(7Z,10Z,13Z,16Z,19Z)/14:0/0:0); DG(22:5(7Z,10Z,13Z,16Z,19Z)/14:1(9Z)/0:0); DG(22:5(7Z,10Z,13Z,16Z,19Z)/15:0/0:0); DG(22:5(7Z,10Z,13Z,16Z,19Z)/16:0/0:0); DG(22:5(7Z,10Z,13Z,16Z,19Z)/16:1(9Z)/0:0); DG(22:5(7Z,10Z,13Z,16Z,19Z)/18:0/0:0); DG(22:5(7Z,10Z,13Z,16Z,19Z)/18:1(11Z)/0:0); DG(22:5(7Z,10Z,13Z,16Z,19Z)/18:1(9Z)/0:0); DG(22:5(7Z,10Z,13Z,16Z,19Z)/18:2(9Z,12Z)/0:0); DG(22:5(7Z,10Z,13Z,16Z,19Z)/18:3(6Z,9Z,12Z)/0:0); DG(22:5(7Z,10Z,13Z,16Z,19Z)/18:3(9Z,12Z,15Z)/0:0); DG(22:5(7Z,10Z,13Z,16Z,19Z)/18:4(6Z,9Z,12Z,15Z)/0:0); DG(22:5(7Z,10Z,13Z,16Z,19Z)/20:0/0:0); DG(22:5(7Z,10Z,13Z,16Z,19Z)/20:1(11Z)/0:0); DG(22:5(7Z,10Z,13Z,16Z,19Z)/20:2(11Z,14Z)/0:0); DG(22:5(7Z,10Z,13Z,16Z,19Z)/20:3(5Z,8Z,11Z)/0:0); DG(22:5(7Z,10Z,13Z,16Z,19Z)/20:3(8Z,11Z,14Z)/0:0); DG(22:5(7Z,10Z,13Z,16Z,19Z)/20:4(5Z,8Z,11Z,14Z)/0:0); DG(22:5(7Z,10Z,13Z,16Z,19Z)/20:4(8Z,11Z,14Z,17Z)/0:0); DG(22:5(7Z,10Z,13Z,16Z,19Z)/20:5(5Z,8Z,11Z,14Z,17Z)/0:0); DG(22:5(7Z,10Z,13Z,16Z,19Z)/22:0/0:0); DG(22:5(7Z,10Z,13Z,16Z,19Z)/22:1(13Z)/0:0); DG(22:5(7Z,10Z,13Z,16Z,19Z)/22:2(13Z,16Z)/0:0); DG(22:5(7Z,10Z,13Z,16Z,19Z)/22:4(7Z,10Z,13Z,16Z)/0:0); DG(22:5(7Z,10Z,13Z,16Z,19Z)/22:5(4Z,7Z,10Z,13Z,16Z)/0:0); DG(22:5(7Z,10Z,13Z,16Z,19Z)/22:5(7Z,10Z,13Z,16Z,19Z)/0:0); DG(22:5(7Z,10Z,13Z,16Z,19Z)/22:6(4Z,7Z,10Z,13Z,16Z,19Z)/0:0); DG(22:5(7Z,10Z,13Z,16Z,19Z)/24:0/0:0); DG(22:5(7Z,10Z,13Z,16Z,19Z)/24:1(15Z)/0:0); DG(22:6(4Z,7Z,10Z,13Z,16Z,19Z)/14:0/0:0); DG(22:6(4Z,7Z,10Z,13Z,16Z,19Z)/14:1(9Z)/0:0); DG(22:6(4Z,7Z,10Z,13Z,16Z,19Z)/15:0/0:0); DG(22:6(4Z,7Z,10Z,13Z,16Z,19Z)/16:0/0:0); DG(22:6(4Z,7Z,10Z,13Z,16Z,19Z)/16:1(9Z)/0:0); DG(22:6(4Z,7Z,10Z,13Z,16Z,19Z)/18:0/0:0); DG(22:6(4Z,7Z,10Z,13Z,16Z,19Z)/18:1(11Z)/0:0); DG(22:6(4Z,7Z,10Z,13Z,16Z,19Z)/18:1(9Z)/0:0); DG(22:6(4Z,7Z,10Z,13Z,16Z,19Z)/18:2(9Z,12Z)/0:0); DG(22:6(4Z,7Z,10Z,13Z,16Z,19Z)/18:3(6Z,9Z,12Z)/0:0); DG(22:6(4Z,7Z,10Z,13Z,16Z,19Z)/18:3(9Z,12Z,15Z)/0:0); DG(22:6(4Z,7Z,10Z,13Z,16Z,19Z)/18:4(6Z,9Z,12Z,15Z)/0:0); DG(22:6(4Z,7Z,10Z,13Z,16Z,19Z)/20:0/0:0); DG(22:6(4Z,7Z,10Z,13Z,16Z,19Z)/20:1(11Z)/0:0); DG(22:6(4Z,7Z,10Z,13Z,16Z,19Z)/20:2(11Z,14Z)/0:0); DG(22:6(4Z,7Z,10Z,13Z,16Z,19Z)/20:3(5Z,8Z,11Z)/0:0); DG(22:6(4Z,7Z,10Z,13Z,16Z,19Z)/20:3(8Z,11Z,14Z)/0:0); DG(22:6(4Z,7Z,10Z,13Z,16Z,19Z)/20:4(5Z,8Z,11Z,14Z)/0:0); DG(22:6(4Z,7Z,10Z,13Z,16Z,19Z)/20:4(8Z,11Z,14Z,17Z)/0:0); DG(22:6(4Z,7Z,10Z,13Z,16Z,19Z)/20:5(5Z,8Z,11Z,14Z,17Z)/0:0); DG(22:6(4Z,7Z,10Z,13Z,16Z,19Z)/22:0/0:0); DG(22:6(4Z,7Z,10Z,13Z,16Z,19Z)/22:1(13Z)/0:0); DG(22:6(4Z,7Z,10Z,13Z,16Z,19Z)/22:2(13Z,16Z)/0:0); DG(22:6(4Z,7Z,10Z,13Z,16Z,19Z)/22:4(7Z,10Z,13Z,16Z)/0:0); DG(22:6(4Z,7Z,10Z,13Z,16Z,19Z)/22:5(4Z,7Z,10Z,13Z,16Z)/0:0); DG(22:6(4Z,7Z,10Z,13Z,16Z,19Z)/22:5(7Z,10Z,13Z,16Z,19Z)/0:0); DG(22:6(4Z,7Z,10Z,13Z,16Z,19Z)/22:6(4Z,7Z,10Z,13Z,16Z,19Z)/0:0); DG(22:6(4Z,7Z,10Z,13Z,16Z,19Z)/24:0/0:0); DG(22:6(4Z,7Z,10Z,13Z,16Z,19Z)/24:1(15Z)/0:0); DG(24:0/14:0/0:0); DG(24:0/14:1(9Z)/0:0); DG(24:0/15:0/0:0); DG(24:0/16:0/0:0); DG(24:0/16:1(9Z)/0:0); DG(24:0/18:0/0:0); DG(24:0/18:1(11Z)/0:0); DG(24:0/18:1(9Z)/0:0); DG(24:0/18:2(9Z,12Z)/0:0); DG(24:0/18:3(6Z,9Z,12Z)/0:0); DG(24:0/18:3(9Z,12Z,15Z)/0:0); DG(24:0/18:4(6Z,9Z,12Z,15Z)/0:0); DG(24:0/20:0/0:0); DG(24:0/20:1(11Z)/0:0); DG(24:0/20:2(11Z,14Z)/0:0); DG(24:0/20:3(5Z,8Z,11Z)/0:0); DG(24:0/20:3(8Z,11Z,14Z)/0:0); DG(24:0/20:4(5Z,8Z,11Z,14Z)/0:0); DG(24:0/20:4(8Z,11Z,14Z,17Z)/0:0); DG(24:0/20:5(5Z,8Z,11Z,14Z,17Z)/0:0); DG(24:0/22:0/0:0); DG(24:0/22:1(13Z)/0:0); DG(24:0/22:2(13Z,16Z)/0:0); DG(24:0/22:4(7Z,10Z,13Z,16Z)/0:0); DG(24:0/22:5(4Z,7Z,10Z,13Z,16Z)/0:0); DG(24:0/22:5(7Z,10Z,13Z,16Z,19Z)/0:0); DG(24:0/22:6(4Z,7Z,10Z,13Z,16Z,19Z)/0:0); DG(24:0/24:0/0:0); DG(24:0/24:1(15Z)/0:0); DG(24:1(15Z)/14:0/0:0); DG(24:1(15Z)/14:1(9Z)/0:0); DG(24:1(15Z)/15:0/0:0); DG(24:1(15Z)/16:0/0:0); DG(24:1(15Z)/16:1(9Z)/0:0); DG(24:1(15Z)/18:0/0:0); DG(24:1(15Z)/18:1(11Z)/0:0); DG(24:1(15Z)/18:1(9Z)/0:0); DG(24:1(15Z)/18:2(9Z,12Z)/0:0); DG(24:1(15Z)/18:3(6Z,9Z,12Z)/0:0); DG(24:1(15Z)/18:3(9Z,12Z,15Z)/0:0); DG(24:1(15Z)/18:4(6Z,9Z,12Z,15Z)/0:0); DG(24:1(15Z)/20:0/0:0); DG(24:1(15Z)/20:1(11Z)/0:0); DG(24:1(15Z)/20:2(11Z,14Z)/0:0); DG(24:1(15Z)/20:3(5Z,8Z,11Z)/0:0); DG(24:1(15Z)/20:3(8Z,11Z,14Z)/0:0); DG(24:1(15Z)/20:4(5Z,8Z,11Z,14Z)/0:0); DG(24:1(15Z)/20:4(8Z,11Z,14Z,17Z)/0:0); DG(24:1(15Z)/20:5(5Z,8Z,11Z,14Z,17Z)/0:0); DG(24:1(15Z)/22:0/0:0); DG(24:1(15Z)/22:1(13Z)/0:0); DG(24:1(15Z)/22:2(13Z,16Z)/0:0); DG(24:1(15Z)/22:4(7Z,10Z,13Z,16Z)/0:0); DG(24:1(15Z)/22:5(4Z,7Z,10Z,13Z,16Z)/0:0); DG(24:1(15Z)/22:5(7Z,10Z,13Z,16Z,19Z)/0:0); DG(24:1(15Z)/22:6(4Z,7Z,10Z,13Z,16Z,19Z)/0:0); DG(24:1(15Z)/24:0/0:0); DG(24:1(15Z)/24:1(15Z)/0:0); DG(O-16:0/18:0/0:0); DG(O-18:0/2:0/0:0)

## Gene Ontology
Component: myosin complex; intracellular; protein complex; macromolecular complex; cell part
Function: motor activity; nucleoside-triphosphatase activity; pyrophosphatase activity; hydrolase activity, acting on acid anhydrides, in phosphorus-containing anhydrides; hydrolase activity, acting on acid anhydrides; atp binding; adenyl nucleotide binding; binding; catalytic activity; hydrolase activity; adenyl ribonucleotide binding; purine nucleoside binding; nucleoside binding
Process: signaling pathway; biological regulation; regulation of biological process; signal transduction; signaling; intracellular signaling pathway; regulation of cellular process

## References
PMID 14702039, PMID 15489334, PMID 17974005, PMID 16572171, PMID 8022818, PMID 10409426, PMID 9819351, PMID 16204458